One subsystem of Model Exported from COBRA Toolbox (rangel10/tesis-repo), a genome-scale metabolic model of Saccharomyces cerevisiae S288C: 63 reactions and 21 genes.

1. Sphingoid base phosphate phosphatase  sphinganine 1 phosphatase   endoplasmic reticulum, EC 3.1.3, 3.1.3.-, 3.1.3.4
   H2O + Sphinganine 1 phosphate => Sphinganine + Phosphate  (endoplasmic reticulum)
   Genes: LCB3 [YJL134W] or YSR3 [YKR053C]

2. Ceramide 1 synthase  24C   endoplasmic reticular
   Sphinganine + Tetracosanoyl CoA n C240CoA => Ceramide 1 Sphinganinen C240 + CoA + H+  (endoplasmic reticulum)
   Genes: LAG1 [YHL003C] or LAC1 [YKL008C] or YDC1 [YPL087W]

3. Alkaline ceramidase  ceramide 1   endoplasmic reticulum
   Ceramide 1 Sphinganinen C240 + CoA + H+ => Sphinganine + Tetracosanoyl CoA n C240CoA  (endoplasmic reticulum)
   Genes: YDC1 [YPL087W]

4. Ceramide 1 synthase  26C   endoplasmic reticular
   Hexacosanoyl CoA n C260CoA + Sphinganine => Ceramide 1 Sphinganinen C260 + CoA + H+  (endoplasmic reticulum)
   Genes: LAG1 [YHL003C] or LAC1 [YKL008C] or YDC1 [YPL087W]

5. Alkaline ceramidase  ceramide 1   endoplasmic reticulum
   Ceramide 1 Sphinganinen C260 + CoA + H+ => Hexacosanoyl CoA n C260CoA + Sphinganine  (endoplasmic reticulum)
   Genes: YDC1 [YPL087W]

6. Ceramide 2 synthase  26C   endoplasmic reticular
   Hexacosanoyl CoA n C260CoA + Phytosphingosine => Ceramide 2 Phytosphingosinen C260 + CoA + H+  (endoplasmic reticulum)
   Genes: LAG1 [YHL003C] or LAC1 [YKL008C] or YPC1 [YBR183W]

7. Alkaline ceramidase  ceramide 2   endoplasmic reticulum
   Ceramide 2 Phytosphingosinen C260 + CoA + H+ => Hexacosanoyl CoA n C260CoA + Phytosphingosine  (endoplasmic reticulum)
   Genes: YDC1 [YPL087W] or YPC1 [YBR183W]

8. Ceramide 2 synthase  24C   endoplasmic reticular
   Phytosphingosine + Tetracosanoyl CoA n C240CoA => Ceramide 2 Phytosphingosinen C240 + CoA + H+  (endoplasmic reticulum)
   Genes: LAG1 [YHL003C] or LAC1 [YKL008C] or YPC1 [YBR183W]

9. Alkaline ceramidase  ceramide 2   endoplasmic reticulum
   Ceramide 2 Phytosphingosinen C240 + CoA + H+ => Phytosphingosine + Tetracosanoyl CoA n C240CoA  (endoplasmic reticulum)
   Genes: YDC1 [YPL087W] or YPC1 [YBR183W]

10. Sphingoid base phosphate phosphatase  phytosphingosine 1 phosphate   endoplasmic reticulum, EC 3.1.3
   H2O + Phytosphingosine 1 phosphate => Phytosphingosine + Phosphate  (endoplasmic reticulum)
   Genes: LCB3 [YJL134W] or YSR3 [YKR053C]

11. Serine C palmitoyltransferase, EC 2.3.1.50
   H+ + Palmitoyl-CoA (n-C16:0CoA) + L-Serine => 3 Dehydrosphinganine + CO2 + CoA  (cytoplasm)
   Genes: LCB2 [YDR062W] and LCB1 [YMR296C] and TSC3 [YBR058C_A]

12. 3 Dehydrosphinganine reductase, EC 1.1.1.102
   3 Dehydrosphinganine + H+ + NADPH => NADP+ + Sphinganine  (cytoplasm)
   Genes: TSC10 [YBR265W]

13. Ceramide 1 synthase  24C
   Sphinganine + Tetracosanoyl CoA n C240CoA => Ceramide 1 Sphinganinen C240 + CoA + H+  (cytoplasm)
   Genes: LAC1 [YKL008C] or LAG1 [YHL003C]

14. Ceramide 1 hydroxylase  24C
   Ceramide 1 Sphinganinen C240 + H+ + NADPH + O2 => Ceramide 2 Phytosphingosinen C240 + H2O + NADP+  (cytoplasm)
   Genes: SUR2 [YDR297W]

15. Ceramide 3 synthase  24C
   Ceramide 2 Phytosphingosinen C240 + H+ + NADPH + O2 => Ceramide 3 Phytosphingosinen C240OH + H2O + NADP+  (cytoplasm)
   Genes: SCS7 [YMR272C]

16. Inositol phosphorylceramide synthase  ceramide 3  24C   yeast specific
   Ceramide 3 Phytosphingosinen C240OH + 0.01 Phosphatidyl 1D myo inositol yeast specific => 0.01 1 2 Diacylglycerol yeast specific + 0.01 Inositol phosphorylceramide ceramide 3 24C yeast specific  (cytoplasm)
   Genes: AUR1 [YKL004W]

17. Inositol phosphorylceramide  ceramide 3  24C  phospholipase C
   H2O + 0.01 Inositol phosphorylceramide ceramide 3 24C yeast specific => Ceramide 3 Phytosphingosinen C240OH + H+ + 1D-myo-Inositol 1-phosphate  (cytoplasm)
   Genes: ISC1 [YER019W]

18. Mannose inositol phosphorylceramide synthase  ceramide 3  24C   yeast specific
   GDP-D-mannose + 0.01 Inositol phosphorylceramide ceramide 3 24C yeast specific => GDP + H+ + 0.01 Mannose inositol phosphorylceramide ceramide 3 24C yeast specific  (cytoplasm)
   Genes: (CSG2 [YBR036C] and SUR1 [YPL057C]) or (CSG2 [YBR036C] and CSH1 [YBR161W])

19. Mannose  inositol P 2 ceramide synthase  ceramide 3  24C   yeast specific
   0.01 Mannose inositol phosphorylceramide ceramide 3 24C yeast specific + 0.01 Phosphatidyl 1D myo inositol yeast specific => 0.01 1 2 Diacylglycerol yeast specific + 0.01 Mannose inositol P 2 ceramide ceramide 3 24C yeast specific  (cytoplasm)
   Genes: IPT1 [YDR072C]

20. Mannose  inositol P 2 ceramide  ceramide 3  24C  phospholipase C
   H2O + 0.01 Mannose inositol P 2 ceramide ceramide 3 24C yeast specific => Ceramide 3 Phytosphingosinen C240OH + H+ + Mannose inositol P 2  (cytoplasm)
   Genes: ISC1 [YER019W]

21. Mannose inositol phosphorylceramide  ceramide 3  24C  phospholipase C
   H2O + 0.01 Mannose inositol phosphorylceramide ceramide 3 24C yeast specific => Ceramide 3 Phytosphingosinen C240OH + H+ + Mannose 1D myo Inositol 1 phosphate  (cytoplasm)
   Genes: ISC1 [YER019W]

22. Inositol phosphorylceramide synthase  ceramide 2  24C   yeast specific
   Ceramide 2 Phytosphingosinen C240 + 0.01 Phosphatidyl 1D myo inositol yeast specific => 0.01 1 2 Diacylglycerol yeast specific + 0.01 Inositol phosphorylceramide ceramide 2 24C yeast specific  (cytoplasm)
   Genes: AUR1 [YKL004W]

23. Inositol phosphorylceramide  ceramide 2  24C  phospholipase C
   H2O + 0.01 Inositol phosphorylceramide ceramide 2 24C yeast specific => Ceramide 2 Phytosphingosinen C240 + H+ + 1D-myo-Inositol 1-phosphate  (cytoplasm)
   Genes: ISC1 [YER019W]

24. Mannose inositol phosphorylceramide synthase  ceramide 2  24C   yeast specific
   GDP-D-mannose + 0.01 Inositol phosphorylceramide ceramide 2 24C yeast specific => GDP + H+ + 0.01 Mannose inositol phosphorylceramide ceramide 2 24C yeast specific  (cytoplasm)
   Genes: (CSG2 [YBR036C] and SUR1 [YPL057C]) or (CSG2 [YBR036C] and CSH1 [YBR161W])

25. Mannose  inositol P 2 ceramide synthase  ceramide 2  26C   yeast specific
   0.01 Mannose inositol phosphorylceramide ceramide 2 24C yeast specific + 0.01 Phosphatidyl 1D myo inositol yeast specific => 0.01 1 2 Diacylglycerol yeast specific + 0.01 Mannose inositol P 2 ceramide ceramide 2 24C yeast specific  (cytoplasm)
   Genes: IPT1 [YDR072C]

26. Mannose  inositol P 2 ceramide  ceramide 2  24C  phospholipase C
   H2O + 0.01 Mannose inositol P 2 ceramide ceramide 2 24C yeast specific => Ceramide 2 Phytosphingosinen C240 + H+ + Mannose inositol P 2  (cytoplasm)
   Genes: ISC1 [YER019W]

27. Mannose inositol phosphorylceramide  ceramide 2  24C  phospholipase C
   H2O + 0.01 Mannose inositol phosphorylceramide ceramide 2 24C yeast specific => Ceramide 2 Phytosphingosinen C240 + H+ + Mannose 1D myo Inositol 1 phosphate  (cytoplasm)
   Genes: ISC1 [YER019W]

28. Ceramide 1 hydroxylase  24C
   Ceramide 1 Sphinganinen C240 + H+ + NADPH + O2 => Ceramide 2 Phytosphingosinen C240 + H2O + NADP+  (cytoplasm)
   Genes: SCS7 [YMR272C]

29. Inositol phosphorylceramide synthase  ceramide 1  24C   yeast specific
   Ceramide 1 Sphinganinen C240 + 0.01 Phosphatidyl 1D myo inositol yeast specific => 0.01 1 2 Diacylglycerol yeast specific + 0.01 Inositol phosphorylceramide ceramide 1 24C yeast specific  (cytoplasm)
   Genes: AUR1 [YKL004W]

30. Inositol phosphorylceramide  ceramide 1  24C  phospholipase C
   H2O + 0.01 Inositol phosphorylceramide ceramide 1 24C yeast specific => Ceramide 1 Sphinganinen C240 + H+ + 1D-myo-Inositol 1-phosphate  (cytoplasm)
   Genes: ISC1 [YER019W]

31. Mannose inositiol phophorylceramide synthase  ceramide 1  24C   yeast specific
   GDP-D-mannose + 0.01 Inositol phosphorylceramide ceramide 1 24C yeast specific => GDP + H+ + 0.01 Mannose inositol phosphorylceramide ceramide 1 24C yeast specific  (cytoplasm)
   Genes: (CSG2 [YBR036C] and SUR1 [YPL057C]) or (CSG2 [YBR036C] and CSH1 [YBR161W])

32. Mannose  inositol P 2 ceramide synthase  ceramide 1  24C   yeast specific
   0.01 Mannose inositol phosphorylceramide ceramide 1 24C yeast specific + 0.01 Phosphatidyl 1D myo inositol yeast specific => 0.01 1 2 Diacylglycerol yeast specific + 0.01 Mannose inositol P 2 ceramide ceramide 1 24C yeast specific  (cytoplasm)
   Genes: IPT1 [YDR072C]

33. Mannose  inositol P 2 ceramide  ceramide 1  24C  phospholipase C
   H2O + 0.01 Mannose inositol P 2 ceramide ceramide 1 24C yeast specific => Ceramide 1 Sphinganinen C240 + H+ + Mannose inositol P 2  (cytoplasm)
   Genes: ISC1 [YER019W]

34. Mannose inositol phosphorylceramide  ceramide 1  24C  phospholipase C
   H2O + 0.01 Mannose inositol phosphorylceramide ceramide 1 24C yeast specific => Ceramide 1 Sphinganinen C240 + H+ + Mannose 1D myo Inositol 1 phosphate  (cytoplasm)
   Genes: ISC1 [YER019W]

35. Ceramide 1 synthase  26C
   Hexacosanoyl CoA n C260CoA + Sphinganine => Ceramide 1 Sphinganinen C260 + CoA + H+  (cytoplasm)
   Genes: LAC1 [YKL008C] or LAG1 [YHL003C]

36. Ceramide 1 hydroxylase  26C
   Ceramide 1 Sphinganinen C260 + H+ + NADPH + O2 => Ceramide 2 Phytosphingosinen C260 + H2O + NADP+  (cytoplasm)
   Genes: SUR2 [YDR297W]

37. Ceramide 3 synthase  26C
   Ceramide 2 Phytosphingosinen C260 + H+ + NADPH + O2 => Ceramide 3 Phytosphingosinen C260OH + H2O + NADP+  (cytoplasm)
   Genes: SCS7 [YMR272C]

38. Inositol phosphorylceramide synthase  ceramide 3  26C   yeast specific
   Ceramide 3 Phytosphingosinen C260OH + 0.01 Phosphatidyl 1D myo inositol yeast specific => 0.01 1 2 Diacylglycerol yeast specific + 0.01 Inositol phosphorylceramide ceramide 3 26C yeast specific  (cytoplasm)
   Genes: AUR1 [YKL004W]

39. Inositol phosphorylceramide  ceramide 3  26C  phospholipase C
   H2O + 0.01 Inositol phosphorylceramide ceramide 3 26C yeast specific => Ceramide 3 Phytosphingosinen C260OH + H+ + 1D-myo-Inositol 1-phosphate  (cytoplasm)
   Genes: ISC1 [YER019W]

40. Mannose inositol phosphorylceramide synthase  ceramide 3  26C   yeast specific
   GDP-D-mannose + 0.01 Inositol phosphorylceramide ceramide 3 26C yeast specific => GDP + H+ + 0.01 Mannose inositol phosphorylceramide ceramide 3 26C  (cytoplasm)
   Genes: (CSG2 [YBR036C] and SUR1 [YPL057C]) or (CSG2 [YBR036C] and CSH1 [YBR161W])

41. Mannose inositol phosphorylceramide  ceramide 3  26C  phospholipase C
   H2O + 0.01 Mannose inositol phosphorylceramide ceramide 3 26C => Ceramide 3 Phytosphingosinen C260OH + H+ + Mannose 1D myo Inositol 1 phosphate  (cytoplasm)
   Genes: ISC1 [YER019W]

42. Mannose  inositol P 2 ceramide synthase  ceramide 3  26C   yeast specific
   0.01 Mannose inositol phosphorylceramide ceramide 3 26C + 0.01 Phosphatidyl 1D myo inositol yeast specific => 0.01 1 2 Diacylglycerol yeast specific + 0.01 Mannose inositol P 2 ceramide ceramide 3 26C yeast specific  (cytoplasm)
   Genes: IPT1 [YDR072C]

43. Mannose  inositol P 2 ceramide  ceramide 3  26C  phospholipase C
   H2O + 0.01 Mannose inositol P 2 ceramide ceramide 3 26C yeast specific => Ceramide 3 Phytosphingosinen C260OH + H+ + Mannose inositol P 2  (cytoplasm)
   Genes: ISC1 [YER019W]

44. Inositol phosphoryceramide synthase  ceramide 2  26C   yeast specific
   Ceramide 2 Phytosphingosinen C260 + 0.01 Phosphatidyl 1D myo inositol yeast specific => 0.01 1 2 Diacylglycerol yeast specific + 0.01 Inositol phosphorylceramide ceramide 2 26C yeast specific  (cytoplasm)
   Genes: AUR1 [YKL004W]

45. Inositol phosphorylceramide  ceramide 2  26C  phospholipase C
   H2O + 0.01 Inositol phosphorylceramide ceramide 2 26C yeast specific => Ceramide 2 Phytosphingosinen C260 + H+ + 1D-myo-Inositol 1-phosphate  (cytoplasm)
   Genes: ISC1 [YER019W]

46. Mannose inositol phosphorylceramide synthase  ceramide 2  26C   yeast specific
   GDP-D-mannose + 0.01 Inositol phosphorylceramide ceramide 2 26C yeast specific => GDP + H+ + 0.01 Mannose inositol phosphorylceramide ceramide 2 26C yeast specific  (cytoplasm)
   Genes: (CSG2 [YBR036C] and SUR1 [YPL057C]) or (CSG2 [YBR036C] and CSH1 [YBR161W])

47. Mannose  inositol P 2 ceramide synthase  ceramide 2  24C   yeast specific
   0.01 Mannose inositol phosphorylceramide ceramide 2 26C yeast specific + 0.01 Phosphatidyl 1D myo inositol yeast specific => 0.01 1 2 Diacylglycerol yeast specific + 0.01 Mannose inositol P 2 ceramide ceramide 2 26C yeast specific  (cytoplasm)
   Genes: IPT1 [YDR072C]

48. Mannose  inositol P 2 ceramide  ceramide 2  26C  phospholipase C
   H2O + 0.01 Mannose inositol P 2 ceramide ceramide 2 26C yeast specific => Ceramide 2 Phytosphingosinen C260 + H+ + Mannose inositol P 2  (cytoplasm)
   Genes: ISC1 [YER019W]

49. Mannose inositol phosphorylceramide  ceramide 2  26C  phospholipase C
   H2O + 0.01 Mannose inositol phosphorylceramide ceramide 2 26C yeast specific => Ceramide 2 Phytosphingosinen C260 + H+ + Mannose 1D myo Inositol 1 phosphate  (cytoplasm)
   Genes: ISC1 [YER019W]

50. Ceramide 1 hydroxylase  26C
   Ceramide 1 Sphinganinen C260 + H+ + NADPH + O2 => Ceramide 2 Phytosphingosinen C260 + H2O + NADP+  (cytoplasm)
   Genes: SCS7 [YMR272C]

51. Inositol phosphorylceramide synthase  ceramide 1  26C   yeast specific
   Ceramide 1 Sphinganinen C260 + 0.01 Phosphatidyl 1D myo inositol yeast specific => 0.01 1 2 Diacylglycerol yeast specific + 0.01 Inositol phosphorylceramide ceramide 1 26C yeast specific  (cytoplasm)
   Genes: AUR1 [YKL004W]

52. Inositol phosphorylceramide  ceramide 1  26C  phospholipase C
   H2O + 0.01 Inositol phosphorylceramide ceramide 1 26C yeast specific => Ceramide 1 Sphinganinen C260 + H+ + 1D-myo-Inositol 1-phosphate  (cytoplasm)
   Genes: ISC1 [YER019W]

53. Mannose inositol phosphorylceramide synthase  ceramide 1  26C   yeast specific
   GDP-D-mannose + 0.01 Inositol phosphorylceramide ceramide 1 26C yeast specific => GDP + H+ + 0.01 Mannose inositol phosphorylceramide ceramide 1 26C yeast specific  (cytoplasm)
   Genes: (CSG2 [YBR036C] and SUR1 [YPL057C]) or (CSG2 [YBR036C] and CSH1 [YBR161W])

54. Mannose  inositol P 2 ceramide synthase  ceramide 1  26C   yeast specific
   0.01 Mannose inositol phosphorylceramide ceramide 1 26C yeast specific + 0.01 Phosphatidyl 1D myo inositol yeast specific => 0.01 1 2 Diacylglycerol yeast specific + 0.01 Mannose inositol P 2 ceramide ceramide 1 26C yeast specific  (cytoplasm)
   Genes: IPT1 [YDR072C]

55. Mannose  inositol P 2 ceramide  ceramide 1  26C  phospholipase C
   H2O + 0.01 Mannose inositol P 2 ceramide ceramide 1 26C yeast specific => Ceramide 1 Sphinganinen C260 + H+ + Mannose inositol P 2  (cytoplasm)
   Genes: ISC1 [YER019W]

56. Mannose inositol phosphorylceramide  ceramide 1  26C  phospholipase C
   H2O + 0.01 Mannose inositol phosphorylceramide ceramide 1 26C yeast specific => Ceramide 1 Sphinganinen C260 + H+ + Mannose 1D myo Inositol 1 phosphate  (cytoplasm)
   Genes: ISC1 [YER019W]

57. Sphingolipid long chain base kinase  sphinganine, EC 2.7.1.91
   ATP + Sphinganine => ADP + H+ + Sphinganine 1 phosphate  (cytoplasm)
   Genes: LCB5 [YLR260W] or LCB4 [YOR171C]

58. Sphinganine phosphate lyase, EC 4.1.2.27
   Sphinganine 1 phosphate => Ethanolamine phosphate + Hexadecanal  (cytoplasm)
   Genes: DPL1 [YDR294C]

59. Phytosphingosine synthesis, EC 1.14.13.169
   H+ + NADPH + O2 + Sphinganine => H2O + NADP+ + Phytosphingosine  (cytoplasm)
   Genes: SUR2 [YDR297W]

60. Ceramide 2 synthase  24C
   Phytosphingosine + Tetracosanoyl CoA n C240CoA => Ceramide 2 Phytosphingosinen C240 + CoA + H+  (cytoplasm)
   Genes: LAC1 [YKL008C] or LAG1 [YHL003C]

61. Ceramide 2 synthase  26C
   Hexacosanoyl CoA n C260CoA + Phytosphingosine => Ceramide 2 Phytosphingosinen C260 + CoA + H+  (cytoplasm)
   Genes: LAC1 [YKL008C] or LAG1 [YHL003C]

62. Sphingolipid long chain base kinase  phytosphingosine, EC 2.7.1.91
   ATP + Phytosphingosine => ADP + H+ + Phytosphingosine 1 phosphate  (cytoplasm)
   Genes: LCB4 [YOR171C] or LCB5 [YLR260W]

63. Phytosphingosine phosphate lyase, EC 4.1.2.27
   Phytosphingosine 1 phosphate => 2 Hydroxy hexadecanal + Ethanolamine phosphate  (cytoplasm)
   Genes: DPL1 [YDR294C]

Genes: TSC10, YDC1, YPC1, SUR2, LAC1, LAG1, SCS7, ISC1, AUR1, CSG2, SUR1, CSH1, IPT1, LCB4, LCB5, DPL1, LCB3, YSR3, LCB2, LCB1, TSC3

Subsystem: Sphingolipid Metabolism